beta-D-glucuronide and D-glucuronate degradation in an organism or community that the file does not name
Subsystem of SRR22360819_bin.13 (ParkinsonLab/Chicken_microbiome), a genome-scale metabolic model of an organism or community that the file does not name. It holds 4 reactions and 1 gene.

1. D-glucuronate aldose-ketose-isomerase, EC 5.3.1.12
   Glucuronate ⇌ D-Fructuronate  (cytosol)
   Genes: k141_110199_12690_14015

2. D-glucuronate aldose-ketose-isomerase, EC 5.3.1.12
   beta-D-Glucuronic acid ⇌ D-Fructuronate  (cytosol)
   Genes: k141_110199_12690_14015

3. D-Galacturonate aldose-ketose-isomerase, EC 5.3.1.12
   D-Galacturonate ⇌ D-Tagaturonate  (cytosol)
   Genes: k141_110199_12690_14015

4. D-Galacturonate aldose-ketose-isomerase, EC 5.3.1.12
   galacturonate ⇌ D-Tagaturonate  (cytosol)
   Genes: k141_110199_12690_14015